Fatty acid biosynthesis - Bradyrhizobium sp. Ash2021
KEGG pathway braa00061
Organism: Bradyrhizobium sp. Ash2021 (Prokaryotes > Bacteria > Alphaproteobacteria > Bradyrhizobium)
The steps and any description are KEGG's general ones. This genome's genes are matched to them by orthology.
Only part of this genome's gene assignments is listed here.
Class: Metabolism > Lipid metabolism

[Fatty acid biosynthesis, elongation (module M00083, complete in this genome)]
1) Acetyl-[acyl-carrier protein] + Malonyl-[acyl-carrier protein] => Acetoacetyl-[acp]. Acetyl-[acyl-carrier protein] + Malonyl-[acyl-carrier protein] <=> Acetoacetyl-[acp] + CO2 + Acyl-carrier protein (R04355, EC 2.3.1.179, 2.3.1.41). Catalysed by 3-oxoacyl-[acyl-carrier-protein] synthase I: fabB (NL528_00285); 3-oxoacyl-[acyl-carrier-protein] synthase II: NL528_11625, fabF (NL528_14015), NL528_19025, NL528_19030, fabF (NL528_20120), NL528_46725, NL528_46730.
2) Acetoacetyl-[acp] <=> (3R)-3-Hydroxybutanoyl-[acyl-carrier protein]. (3R)-3-Hydroxybutanoyl-[acyl-carrier protein] + NADP+ <=> Acetoacetyl-[acp] + NADPH + H+ (R04533, EC 1.1.1.100). Catalysed by 3-oxoacyl-[acyl-carrier protein] reductase: NL528_03435, NL528_06855, NL528_07385, NL528_08790, NL528_14550, NL528_14770, NL528_15125, fabG (NL528_20110), NL528_30625, fabG (NL528_32380), NL528_34225, NL528_37150, NL528_40565, NL528_40575, NL528_45075, NL528_45930, NL528_46155.
3) (3R)-3-Hydroxybutanoyl-[acyl-carrier protein] <=> But-2-enoyl-[acyl-carrier protein]. (3R)-3-Hydroxybutanoyl-[acyl-carrier protein] <=> But-2-enoyl-[acyl-carrier protein] + H2O (R04428, EC 4.2.1.59). Catalysed by 3-hydroxyacyl-[acyl-carrier protein] dehydratase / trans-2-decenoyl-[acyl-carrier protein] isomerase: fabA (NL528_00290); 3-hydroxyacyl-[acyl-carrier-protein] dehydratase: NL528_19035, fabZ (NL528_25530).
4) But-2-enoyl-[acyl-carrier protein] <=> Butyryl-[acp]. Butyryl-[acp] + NAD+ <=> But-2-enoyl-[acyl-carrier protein] + NADH + H+ (R04429, EC 1.3.1.9). Catalysed by enoyl-[acyl-carrier protein] reductase I: fabI (NL528_13705), fabI (NL528_37555), fabI (NL528_42525); enoyl-[acyl-carrier protein] reductase / trans-2-enoyl-CoA reductase (NAD+): NL528_00280. Alternatively: Butyryl-[acp] + NADP+ <=> But-2-enoyl-[acyl-carrier protein] + NADPH + H+ (R04430, EC 1.3.1.10). Catalysed by enoyl-[acyl-carrier protein] reductase I: fabI.
5) Butyryl-[acp] + Malonyl-[acyl-carrier protein] => 3-Oxohexanoyl-[acp]. Butyryl-[acp] + Malonyl-[acyl-carrier protein] <=> 3-Oxohexanoyl-[acp] + CO2 + Acyl-carrier protein (R04952, EC 2.3.1.179, 2.3.1.41). Catalysed by 3-oxoacyl-[acyl-carrier-protein] synthase I: fabB; 3-oxoacyl-[acyl-carrier-protein] synthase II: NL528_11625, fabF, NL528_19025, NL528_19030, NL528_46725, NL528_46730.
6) 3-Oxohexanoyl-[acp] <=> (3R)-3-Hydroxyhexanoyl-[acyl-carrier protein]. (3R)-3-Hydroxyhexanoyl-[acyl-carrier protein] + NADP+ <=> 3-Oxohexanoyl-[acp] + NADPH + H+ (R04953, EC 1.1.1.100). Catalysed by 3-oxoacyl-[acyl-carrier protein] reductase: NL528_03435, NL528_06855, NL528_07385, NL528_08790, NL528_14550, NL528_14770, NL528_15125, fabG, NL528_30625, NL528_34225, NL528_37150, NL528_40565, NL528_40575, NL528_45075, NL528_45930, NL528_46155.
7) (3R)-3-Hydroxyhexanoyl-[acyl-carrier protein] <=> trans-Hex-2-enoyl-[acp]. (3R)-3-Hydroxyhexanoyl-[acyl-carrier protein] <=> trans-Hex-2-enoyl-[acp] + H2O (R04954, EC 4.2.1.59). Catalysed by 3-hydroxyacyl-[acyl-carrier protein] dehydratase / trans-2-decenoyl-[acyl-carrier protein] isomerase: fabA; 3-hydroxyacyl-[acyl-carrier-protein] dehydratase: NL528_19035, fabZ.
8) trans-Hex-2-enoyl-[acp] <=> Hexanoyl-[acp]. Hexanoyl-[acp] + NAD+ <=> trans-Hex-2-enoyl-[acp] + NADH + H+ (R04955, EC 1.3.1.9). Catalysed by enoyl-[acyl-carrier protein] reductase I: fabI; enoyl-[acyl-carrier protein] reductase / trans-2-enoyl-CoA reductase (NAD+): NL528_00280. Alternatively: Hexanoyl-[acp] + NADP+ <=> trans-Hex-2-enoyl-[acp] + NADPH + H+ (R04956, EC 1.3.1.10). Catalysed by enoyl-[acyl-carrier protein] reductase I: fabI.
9) Hexanoyl-[acp] + Malonyl-[acyl-carrier protein] => 3-Oxooctanoyl-[acp]. Hexanoyl-[acp] + Malonyl-[acyl-carrier protein] <=> 3-Oxooctanoyl-[acp] + CO2 + Acyl-carrier protein (R04957, EC 2.3.1.179, 2.3.1.41). Catalysed by 3-oxoacyl-[acyl-carrier-protein] synthase I: fabB; 3-oxoacyl-[acyl-carrier-protein] synthase II: NL528_11625, fabF, NL528_19025, NL528_19030, NL528_46725, NL528_46730.
10) 3-Oxooctanoyl-[acp] <=> (3R)-3-Hydroxyoctanoyl-[acyl-carrier protein]. (3R)-3-Hydroxyoctanoyl-[acyl-carrier protein] + NADP+ <=> 3-Oxooctanoyl-[acp] + NADPH + H+ (R04536, EC 1.1.1.100). Catalysed by 3-oxoacyl-[acyl-carrier protein] reductase: NL528_03435, NL528_06855, NL528_07385, NL528_08790, NL528_14550, NL528_14770, NL528_15125, fabG, NL528_30625, NL528_34225, NL528_37150, NL528_40565, NL528_40575, NL528_45075, NL528_45930, NL528_46155.
11) (3R)-3-Hydroxyoctanoyl-[acyl-carrier protein] <=> trans-Oct-2-enoyl-[acp]. (3R)-3-Hydroxyoctanoyl-[acyl-carrier protein] <=> trans-Oct-2-enoyl-[acp] + H2O (R04537, EC 4.2.1.59). Catalysed by 3-hydroxyacyl-[acyl-carrier protein] dehydratase / trans-2-decenoyl-[acyl-carrier protein] isomerase: fabA; 3-hydroxyacyl-[acyl-carrier-protein] dehydratase: NL528_19035, fabZ.
12) trans-Oct-2-enoyl-[acp] <=> Octanoyl-[acp]. Octanoyl-[acp] + NAD+ <=> trans-Oct-2-enoyl-[acp] + NADH + H+ (R04958, EC 1.3.1.9). Catalysed by enoyl-[acyl-carrier protein] reductase I: fabI; enoyl-[acyl-carrier protein] reductase / trans-2-enoyl-CoA reductase (NAD+): NL528_00280. Alternatively: Octanoyl-[acp] + NADP+ <=> trans-Oct-2-enoyl-[acp] + NADPH + H+ (R04959, EC 1.3.1.10). Catalysed by enoyl-[acyl-carrier protein] reductase I: fabI.
13) Octanoyl-[acp] + Malonyl-[acyl-carrier protein] => 3-Oxodecanoyl-[acp]. Octanoyl-[acp] + Malonyl-[acyl-carrier protein] <=> 3-Oxodecanoyl-[acp] + CO2 + Acyl-carrier protein (R04960, EC 2.3.1.179, 2.3.1.41). Catalysed by 3-oxoacyl-[acyl-carrier-protein] synthase I: fabB; 3-oxoacyl-[acyl-carrier-protein] synthase II: NL528_11625, fabF, NL528_19025, NL528_19030, NL528_46725, NL528_46730.
14) 3-Oxodecanoyl-[acp] <=> (3R)-3-Hydroxydecanoyl-[acyl-carrier protein]. (3R)-3-Hydroxydecanoyl-[acyl-carrier protein] + NADP+ <=> 3-Oxodecanoyl-[acp] + NADPH (R04534, EC 1.1.1.100). Catalysed by 3-oxoacyl-[acyl-carrier protein] reductase: NL528_03435, NL528_06855, NL528_07385, NL528_08790, NL528_14550, NL528_14770, NL528_15125, fabG, NL528_30625, NL528_34225, NL528_37150, NL528_40565, NL528_40575, NL528_45075, NL528_45930, NL528_46155.
15) (3R)-3-Hydroxydecanoyl-[acyl-carrier protein] <=> trans-Dec-2-enoyl-[acp]. (3R)-3-Hydroxydecanoyl-[acyl-carrier protein] <=> trans-Dec-2-enoyl-[acp] + H2O (R04535, EC 4.2.1.59). Catalysed by 3-hydroxyacyl-[acyl-carrier protein] dehydratase / trans-2-decenoyl-[acyl-carrier protein] isomerase: fabA; 3-hydroxyacyl-[acyl-carrier-protein] dehydratase: NL528_19035, fabZ.
16) trans-Dec-2-enoyl-[acp] <=> Decanoyl-[acp]. Decanoyl-[acp] + NAD+ <=> trans-Dec-2-enoyl-[acp] + NADH + H+ (R04961, EC 1.3.1.9). Catalysed by enoyl-[acyl-carrier protein] reductase I: fabI; enoyl-[acyl-carrier protein] reductase / trans-2-enoyl-CoA reductase (NAD+): NL528_00280. Alternatively: Decanoyl-[acp] + NADP+ <=> trans-Dec-2-enoyl-[acp] + NADPH + H+ (R04962, EC 1.3.1.10). Catalysed by enoyl-[acyl-carrier protein] reductase I: fabI.
17) Decanoyl-[acp] + Malonyl-[acyl-carrier protein] => 3-Oxododecanoyl-[acp]. Decanoyl-[acp] + Malonyl-[acyl-carrier protein] <=> 3-Oxododecanoyl-[acp] + CO2 + Acyl-carrier protein (R04963, EC 2.3.1.179, 2.3.1.41). Catalysed by 3-oxoacyl-[acyl-carrier-protein] synthase I: fabB; 3-oxoacyl-[acyl-carrier-protein] synthase II: NL528_11625, fabF, NL528_19025, NL528_19030, NL528_46725, NL528_46730.
18) 3-Oxododecanoyl-[acp] <=> (3R)-3-Hydroxydodecanoyl-[acyl-carrier protein]. (3R)-3-Hydroxydodecanoyl-[acyl-carrier protein] + NADP+ <=> 3-Oxododecanoyl-[acp] + NADPH + H+ (R04964, EC 1.1.1.100). Catalysed by 3-oxoacyl-[acyl-carrier protein] reductase: NL528_03435, NL528_06855, NL528_07385, NL528_08790, NL528_14550, NL528_14770, NL528_15125, fabG, NL528_30625, NL528_34225, NL528_37150, NL528_40565, NL528_40575, NL528_45075, NL528_45930, NL528_46155.
19) (3R)-3-Hydroxydodecanoyl-[acyl-carrier protein] <=> trans-Dodec-2-enoyl-[acp]. (3R)-3-Hydroxydodecanoyl-[acyl-carrier protein] <=> trans-Dodec-2-enoyl-[acp] + H2O (R04965, EC 4.2.1.59). Catalysed by 3-hydroxyacyl-[acyl-carrier protein] dehydratase / trans-2-decenoyl-[acyl-carrier protein] isomerase: fabA; 3-hydroxyacyl-[acyl-carrier-protein] dehydratase: NL528_19035, fabZ.
20) trans-Dodec-2-enoyl-[acp] <=> Dodecanoyl-[acyl-carrier protein]. Dodecanoyl-[acyl-carrier protein] + NAD+ <=> trans-Dodec-2-enoyl-[acp] + NADH + H+ (R04724, EC 1.3.1.9). Catalysed by enoyl-[acyl-carrier protein] reductase I: fabI; enoyl-[acyl-carrier protein] reductase / trans-2-enoyl-CoA reductase (NAD+): NL528_00280. Alternatively: Dodecanoyl-[acyl-carrier protein] + NADP+ <=> trans-Dodec-2-enoyl-[acp] + NADPH + H+ (R04725, EC 1.3.1.10). Catalysed by enoyl-[acyl-carrier protein] reductase I: fabI.
21) Dodecanoyl-[acyl-carrier protein] + Malonyl-[acyl-carrier protein] => 3-Oxotetradecanoyl-[acp]. Dodecanoyl-[acyl-carrier protein] + Malonyl-[acyl-carrier protein] <=> 3-Oxotetradecanoyl-[acp] + CO2 + Acyl-carrier protein (R04726, EC 2.3.1.179, 2.3.1.41). Catalysed by 3-oxoacyl-[acyl-carrier-protein] synthase I: fabB; 3-oxoacyl-[acyl-carrier-protein] synthase II: NL528_11625, fabF, NL528_19025, NL528_19030, NL528_46725, NL528_46730.
22) 3-Oxotetradecanoyl-[acp] <=> (3R)-3-Hydroxytetradecanoyl-[acyl-carrier protein]. (3R)-3-Hydroxytetradecanoyl-[acyl-carrier protein] + NADP+ <=> 3-Oxotetradecanoyl-[acp] + NADPH + H+ (R04566, EC 1.1.1.100). Catalysed by 3-oxoacyl-[acyl-carrier protein] reductase: NL528_03435, NL528_06855, NL528_07385, NL528_08790, NL528_14550, NL528_14770, NL528_15125, fabG, NL528_30625, NL528_34225, NL528_37150, NL528_40565, NL528_40575, NL528_45075, NL528_45930, NL528_46155.
23) (3R)-3-Hydroxytetradecanoyl-[acyl-carrier protein] <=> trans-Tetradec-2-enoyl-[acp]. (3R)-3-Hydroxytetradecanoyl-[acyl-carrier protein] <=> trans-Tetradec-2-enoyl-[acp] + H2O (R04568, EC 4.2.1.59). Catalysed by 3-hydroxyacyl-[acyl-carrier protein] dehydratase / trans-2-decenoyl-[acyl-carrier protein] isomerase: fabA; 3-hydroxyacyl-[acyl-carrier-protein] dehydratase: NL528_19035, fabZ.
24) trans-Tetradec-2-enoyl-[acp] <=> Tetradecanoyl-[acp]. Tetradecanoyl-[acp] + NAD+ <=> trans-Tetradec-2-enoyl-[acp] + NADH + H+ (R04966, EC 1.3.1.9). Catalysed by enoyl-[acyl-carrier protein] reductase I: fabI; enoyl-[acyl-carrier protein] reductase / trans-2-enoyl-CoA reductase (NAD+): NL528_00280. Alternatively: Tetradecanoyl-[acp] + NADP+ <=> trans-Tetradec-2-enoyl-[acp] + NADPH + H+ (R04967, EC 1.3.1.10). Catalysed by enoyl-[acyl-carrier protein] reductase I: fabI.
25) Tetradecanoyl-[acp] + Malonyl-[acyl-carrier protein] => 3-Oxohexadecanoyl-[acp]. Tetradecanoyl-[acp] + Malonyl-[acyl-carrier protein] <=> 3-Oxohexadecanoyl-[acp] + CO2 + Acyl-carrier protein (R04968, EC 2.3.1.179, 2.3.1.41). Catalysed by 3-oxoacyl-[acyl-carrier-protein] synthase I: fabB; 3-oxoacyl-[acyl-carrier-protein] synthase II: NL528_11625, fabF, NL528_19025, NL528_19030, NL528_46725, NL528_46730.
26) 3-Oxohexadecanoyl-[acp] <=> (3R)-3-Hydroxypalmitoyl-[acyl-carrier protein]. (3R)-3-Hydroxypalmitoyl-[acyl-carrier protein] + NADP+ <=> 3-Oxohexadecanoyl-[acp] + NADPH + H+ (R04543, EC 1.1.1.100). Catalysed by 3-oxoacyl-[acyl-carrier protein] reductase: NL528_03435, NL528_06855, NL528_07385, NL528_08790, NL528_14550, NL528_14770, NL528_15125, fabG, NL528_30625, NL528_34225, NL528_37150, NL528_40565, NL528_40575, NL528_45075, NL528_45930, NL528_46155.
27) (3R)-3-Hydroxypalmitoyl-[acyl-carrier protein] <=> trans-Hexadec-2-enoyl-[acp]. (3R)-3-Hydroxypalmitoyl-[acyl-carrier protein] <=> trans-Hexadec-2-enoyl-[acp] + H2O (R04544, EC 4.2.1.59). Catalysed by 3-hydroxyacyl-[acyl-carrier protein] dehydratase / trans-2-decenoyl-[acyl-carrier protein] isomerase: fabA; 3-hydroxyacyl-[acyl-carrier-protein] dehydratase: NL528_19035, fabZ.
28) trans-Hexadec-2-enoyl-[acp] <=> Hexadecanoyl-[acp]. Hexadecanoyl-[acp] + NAD+ <=> trans-Hexadec-2-enoyl-[acp] + NADH + H+ (R04969, EC 1.3.1.9). Catalysed by enoyl-[acyl-carrier protein] reductase I: fabI; enoyl-[acyl-carrier protein] reductase / trans-2-enoyl-CoA reductase (NAD+): NL528_00280. Alternatively: Hexadecanoyl-[acp] + NADP+ <=> trans-Hexadec-2-enoyl-[acp] + NADPH + H+ (R04970, EC 1.3.1.10). Catalysed by enoyl-[acyl-carrier protein] reductase I: fabI.

[Fatty acid biosynthesis, initiation (module M00082, complete in this genome)]
1) Acetyl-CoA <=> Malonyl-CoA. ATP + Acetyl-CoA + HCO3- <=> ADP + Orthophosphate + Malonyl-CoA (R00742, EC 6.4.1.2). Catalysed by acetyl-CoA carboxylase, biotin carboxylase subunit: accC (NL528_20870); acetyl-CoA carboxylase carboxyl transferase subunit alpha: NL528_43840; acetyl-CoA carboxylase carboxyl transferase subunit beta: accD (NL528_00405); acetyl-CoA carboxylase biotin carboxyl carrier protein: accB (NL528_20875).
2) Malonyl-CoA => Malonyl-[acyl-carrier protein]. Malonyl-CoA + Acyl-carrier protein <=> CoA + Malonyl-[acyl-carrier protein] (R01626, EC 2.3.1.39). Catalysed by [acyl-carrier-protein] S-malonyltransferase: fabD (NL528_20105), NL528_42800.
3) From the substrate of step 1: Acetyl-CoA => Acetyl-[acyl-carrier protein]. Reaction R01624.
4) Acetyl-[acyl-carrier protein] + Malonyl-[acyl-carrier protein] => Acetoacetyl-[acp]. Reaction R04355 (fabB, NL528_11625, fabF, NL528_19025, NL528_19030, NL528_46725, NL528_46730), as in step 1 of module M00083.
Alternative to steps 3-4: Acetyl-CoA + Malonyl-[acyl-carrier protein] => Acetoacetyl-[acp]. Acetyl-CoA + Malonyl-[acyl-carrier protein] <=> Acetoacetyl-[acp] + CoA + CO2 (R10707, EC 2.3.1.180). Catalysed by 3-oxoacyl-[acyl-carrier-protein] synthase III: NL528_26200.

[Further reactions]
Hexadecanoic acid => Palmitoyl-CoA. ATP + Hexadecanoic acid + CoA <=> AMP + Palmitoyl-CoA + Diphosphate (R01280, EC 6.2.1.3). Catalysed by long-chain-fatty-acid---CoA ligase: NL528_03560, NL528_03610, NL528_05425, NL528_06460, NL528_06765, NL528_13965, NL528_31460, NL528_38485, pimA (NL528_41020), NL528_41670.
Acyl-[acyl-carrier protein] + Malonyl-[acyl-carrier protein] => 3-Oxoacyl-[acyl-carrier protein]. Acyl-[acyl-carrier protein] + Malonyl-[acyl-carrier protein] <=> 3-Oxoacyl-[acyl-carrier protein] + CO2 + Acyl-carrier protein (R02768, EC 2.3.1.179, 2.3.1.41). Catalysed by 3-oxoacyl-[acyl-carrier-protein] synthase I: fabB; 3-oxoacyl-[acyl-carrier-protein] synthase II: NL528_11625, fabF, NL528_19025, NL528_19030, NL528_46725, NL528_46730.
3-Oxoacyl-[acyl-carrier protein] <=> (3R)-3-Hydroxyacyl-[acyl-carrier protein]. (3R)-3-Hydroxyacyl-[acyl-carrier protein] + NADP+ <=> 3-Oxoacyl-[acyl-carrier protein] + NADPH + H+ (R02767, EC 1.1.1.100). Catalysed by 3-oxoacyl-[acyl-carrier protein] reductase: NL528_03435, NL528_06855, NL528_07385, NL528_08790, NL528_14550, NL528_14770, NL528_15125, fabG, NL528_30625, NL528_34225, NL528_37150, NL528_40565, NL528_40575, NL528_45075, NL528_45930, NL528_46155.
(3R)-3-Hydroxyacyl-[acyl-carrier protein] <=> trans-2,3-Dehydroacyl-[acyl-carrier protein]. (3R)-3-Hydroxyacyl-[acyl-carrier protein] <=> trans-2,3-Dehydroacyl-[acyl-carrier protein] + H2O (R10208, EC 4.2.1.59). Catalysed by 3-hydroxyacyl-[acyl-carrier protein] dehydratase / trans-2-decenoyl-[acyl-carrier protein] isomerase: fabA; 3-hydroxyacyl-[acyl-carrier-protein] dehydratase: NL528_19035, fabZ.
trans-2,3-Dehydroacyl-[acyl-carrier protein] <=> Acyl-[acyl-carrier protein]. Acyl-[acyl-carrier protein] + NAD+ <=> trans-2,3-Dehydroacyl-[acyl-carrier protein] + NADH + H+ (R01403, EC 1.3.1.9). Catalysed by enoyl-[acyl-carrier protein] reductase I: fabI; enoyl-[acyl-carrier protein] reductase / trans-2-enoyl-CoA reductase (NAD+): NL528_00280.
trans-2,3-Dehydroacyl-[acyl-carrier protein] <=> Acyl-[acyl-carrier protein]. Acyl-[acyl-carrier protein] + NADP+ <=> trans-2,3-Dehydroacyl-[acyl-carrier protein] + NADPH + H+ (R01404, EC 1.3.1.10). Catalysed by enoyl-[acyl-carrier protein] reductase I: fabI.
Hexadecanoyl-[acp] + Malonyl-[acyl-carrier protein] => 3-Oxostearoyl-[acp]. Hexadecanoyl-[acp] + Malonyl-[acyl-carrier protein] <=> 3-Oxostearoyl-[acp] + Acyl-carrier protein + CO2 (R07762, EC 2.3.1.179, 2.3.1.41). Catalysed by 3-oxoacyl-[acyl-carrier-protein] synthase I: fabB; 3-oxoacyl-[acyl-carrier-protein] synthase II: NL528_11625, fabF, NL528_19025, NL528_19030, NL528_46725, NL528_46730.
3-Oxostearoyl-[acp] <=> (3R)-3-Hydroxyoctadecanoyl-[acyl-carrier protein]. 3-Oxostearoyl-[acp] + NADPH + H+ <=> (3R)-3-Hydroxyoctadecanoyl-[acyl-carrier protein] + NADP+ (R07763, EC 1.1.1.100). Catalysed by 3-oxoacyl-[acyl-carrier protein] reductase: NL528_03435, NL528_06855, NL528_07385, NL528_08790, NL528_14550, NL528_14770, NL528_15125, fabG, NL528_30625, NL528_34225, NL528_37150, NL528_40565, NL528_40575, NL528_45075, NL528_45930, NL528_46155.
(3R)-3-Hydroxyoctadecanoyl-[acyl-carrier protein] <=> (2E)-Octadecenoyl-[acp]. (3R)-3-Hydroxyoctadecanoyl-[acyl-carrier protein] <=> (2E)-Octadecenoyl-[acp] + H2O (R07764, EC 2.3.1.-, 4.2.1.-). Catalysed by 3-hydroxyacyl-[acyl-carrier-protein] dehydratase: NL528_19035, fabZ.
(2E)-Octadecenoyl-[acp] <=> Octadecanoyl-[acyl-carrier protein]. (2E)-Octadecenoyl-[acp] + NADH + H+ <=> Octadecanoyl-[acyl-carrier protein] + NAD+ (R07765, EC 1.3.1.9). Catalysed by enoyl-[acyl-carrier protein] reductase I: fabI.
trans-Dec-2-enoyl-[acp] <=> cis-Dec-3-enoyl-[acp] (R07639, EC 5.3.3.14). Catalysed by 3-hydroxyacyl-[acyl-carrier protein] dehydratase / trans-2-decenoyl-[acyl-carrier protein] isomerase: fabA.
Long-chain fatty acid => Long-chain acyl-CoA. ATP + Long-chain fatty acid + CoA <=> AMP + Diphosphate + Long-chain acyl-CoA (R00390, EC 6.2.1.3). Catalysed by long-chain-fatty-acid---CoA ligase: NL528_03560, NL528_03610, NL528_05425, NL528_06460, NL528_06765, NL528_13965, NL528_31460, NL528_38485, pimA, NL528_41670.

[Modules complete in this genome]
beta-Oxidation, acyl-CoA synthesis (M00086)
Fatty acid biosynthesis, initiation (M00082)
Fatty acid biosynthesis, elongation (M00083)
